One subsystem of AGORA2 Raoultella ornithinolytica B6, a genome-scale metabolic model of Raoultella ornithinolytica B6, version 2.01: 5 reactions and 5 genes.

- ATP + H+ + Propionate -> Propinol adenylate + Diphosphate in the cytosol. Propanoate:CoA ligase (AMP-forming) irreversible, encoded by BN1645_RS18405.
- Propinol adenylate + CoA <-> AMP + H+ + Propanoyl-CoA in the cytosol. Propinol Adenylate:Coa Ligase (AMP-Forming) Ec:6.2.1.17 Ec:6.2.1.1, encoded by BN1645_RS18405.
- ATP + D-glycerate -> 3-Phospho-D-glycerate + ADP + H+ in the cytosol. ATP:(R)-Glycerate 3-Phosphotransferase Ec:2.7.1.31, encoded by BN1645_RS02500 or BN1645_RS24780 or BN1645_RS22895.
- Isocitrate + NADP+ <-> oxalatosuccinate(3-) + H+ + NADPH in the cytosol. Isocitrate:NADP+ Oxidoreductase (Decarboxylating) Ec:1.1.1.42, encoded by BN1645_RS10325.
- oxalatosuccinate(3-) + H+ -> 2-Oxoglutarate + CO2 in the cytosol. Oxalosuccinate:NADP+ Oxidoreductase (Decarboxylating) Ec:1.1.1.42, encoded by BN1645_RS10325.

Subsystem: Unassigned